CH (cumbof/muODE): odd iso-branched-chain fatty acid biosynthesis
Organism: an organism or community that the file does not name
87 reactions and 11 genes.

1. L-Leucine:2-oxoglutarate aminotransferase (rxn00806_c0), EC 2.6.1.42
   2-Oxoglutarate + L-Leucine ⇌ L-Glutamate + 4MOP  (cytosol)

2. L-Valine:2-oxoglutarate aminotransferase (rxn00903_c0), EC 2.6.1.42
   2-Oxoglutarate + L-Valine ⇌ L-Glutamate + 3-Methyl-2-oxobutanoate  (cytosol)

3. L-Isoleucine:2-oxoglutarate aminotransferase (rxn01575_c0), EC 2.6.1.42
   2-Oxoglutarate + L-Isoleucine ⇌ L-Glutamate + 3MOP  (cytosol)

4. Dodecanoyl-[acyl-carrier protein]:malonyl-CoA C-acyltransferase(decarboxylating, oxoacyl- and enoyl-reducing) (rxn05324_c0), EC 1.3.1.9
   H+ + NADH + (2E)-Dodecenoyl-[acp] → NAD + Dodecanoyl-ACP  (cytosol)
   Genes: CP036523_1_308 or CP036523_1_819

5. dodecanoyl-[acyl-carrier-protein]:malonyl-[acyl-carrier-protein] C-acyltransferase (decarboxylating) (rxn05345_c0), EC 2.3.1.179, 2.3.1.41
   H+ + Dodecanoyl-ACP + Malonyl-acyl-carrierprotein- → CO2 + 3-oxotetradecanoyl-acp + ACP  (cytosol)
   Genes: CP036523_1_308 or CP036523_1_818 or CP036523_1_821 or CP036523_1_823

6. (3R)-3-Hydroxytetradecanoyl-[acyl-carrier-protein]:NADP+ oxidoreductase (rxn05342_c0), EC 2.3.1.85, 2.3.1.86
   NADP + HMA ⇌ H+ + NADPH + 3-oxotetradecanoyl-acp  (cytosol)
   Genes: CP036523_1_308 or CP036523_1_778 or CP036523_1_821

7. Dodecanoyl-[acyl-carrier-protein] hydrolase (rxn06556_c0), EC 3.1.2.21
   H2O + Dodecanoyl-ACP → H+ + ACP + ddca  (cytosol)
   Genes: CP036523_1_2032 or CP036523_1_2107 or CP036523_1_2140 or CP036523_1_921

8. (3R)-3-Hydroxybutanoyl-[acyl-carrier-protein] hydro-lyase (rxn05329_c0), EC 4.2.1.59
   (R)-3-Hydroxybutanoyl-[acyl-carrier protein] → H2O + But-2-enoyl-[acyl-carrier protein]  (cytosol)
   Genes: CP036523_1_255

9. Butyryl-[acyl-carrier protein]:malonyl-CoA C-acyltransferase(decarboxylating, oxoacyl- and enoyl-reducing) (rxn05322_c0), EC 1.3.1.9
   H+ + NADH + But-2-enoyl-[acyl-carrier protein] → NAD + Butyryl-ACP  (cytosol)
   Genes: CP036523_1_308 or CP036523_1_819

10. butyryl-[acyl-carrier protein]:malonyl-[acyl-carrier-protein] C-acyltransferase (decarboxylating) (rxn05346_c0), EC 2.3.1.179, 2.3.1.41
   H+ + Butyryl-ACP + Malonyl-acyl-carrierprotein- → CO2 + 3-Oxohexanoyl-[acp] + ACP  (cytosol)
   Genes: CP036523_1_308 or CP036523_1_818 or CP036523_1_821 or CP036523_1_823

11. (3R)-3-Hydroxyhexanoyl-[acyl-carrier-protein]:NADP+ oxidoreductase (rxn05337_c0), EC 2.3.1.85, 2.3.1.86
   NADP + D-3-Hydroxyhexanoyl-[acp] ⇌ H+ + NADPH + 3-Oxohexanoyl-[acp]  (cytosol)
   Genes: CP036523_1_308 or CP036523_1_778 or CP036523_1_821

12. Butyryl-[acyl-carrier protein]:malonyl-CoA C-acyltransferase(decarboxylating, oxoacyl- and enoyl-reducing and thioester-hydrolysing) (rxn05353_c0), EC 1.3.1.10, 1.3.1.104, 1.3.1.39
   H+ + NADPH + But-2-enoyl-[acyl-carrier protein] → NADP + Butyryl-ACP  (cytosol)
   Genes: CP036523_1_819

13. 3-hydroxyacyl-[acyl-carrier-protein] dehydratase (n-C4:0) (rxn07981_c0), EC 4.2.1.59
   (R)-3-Hydroxyacyl-[acyl-carrier protein] ⇌ H2O + But-2-enoyl-[acyl-carrier protein]  (cytosol)
   Genes: CP036523_1_255

14. (3R)-3-Hydroxybutanoyl-[acyl-carrier-protein] hydro-lyase (rxn05330_c0), EC 2.3.1.85, 2.3.1.86
   D-3-Hydroxyhexanoyl-[acp] ⇌ H2O + (2E)-Hexenoyl-[acp]  (cytosol)
   Genes: CP036523_1_255 or CP036523_1_308 or CP036523_1_821

15. Hexanoyl-[acyl-carrier protein]:malonyl-CoA C-acyltransferase(decarboxylating, oxoacyl- and enoyl-reducing) (rxn05326_c0), EC 1.3.1.9
   H+ + NADH + (2E)-Hexenoyl-[acp] → NAD + Hexanoyl-ACP  (cytosol)
   Genes: CP036523_1_308 or CP036523_1_819

16. hexanoyl-[acyl-carrier protein]:malonyl-[acyl-carrier-protein] C-acyltransferase (decarboxylating) (rxn05350_c0), EC 2.3.1.179, 2.3.1.41
   H+ + Hexanoyl-ACP + Malonyl-acyl-carrierprotein- → CO2 + 3-oxooctanoyl-acp + ACP  (cytosol)
   Genes: CP036523_1_308 or CP036523_1_818 or CP036523_1_821 or CP036523_1_823

17. (3R)-3-Hydroxyoctanoyl-[acyl-carrier-protein]:NADP+ oxidoreductase (rxn05341_c0), EC 2.3.1.85, 2.3.1.86
   NADP + (R)-3-Hydroxyoctanoyl-[acyl-carrier protein] ⇌ H+ + NADPH + 3-oxooctanoyl-acp  (cytosol)
   Genes: CP036523_1_308 or CP036523_1_778 or CP036523_1_821

18. Hexanoyl-[acyl-carrier protein]:oxoacyl- and enoyl-reducing and thioester-hydrolysing) (rxn05357_c0), EC 2.3.1.85, 2.3.1.86
   H+ + NADPH + (2E)-Hexenoyl-[acp] → NADP + Hexanoyl-ACP  (cytosol)
   Genes: CP036523_1_308 or CP036523_1_819

19. (3R)-3-Hydroxypalmitoyl-[acyl-carrier-protein] hydro-lyase (rxn05332_c0), EC 2.3.1.85, 2.3.1.86
   R-3-hydroxypalmitoyl-acyl-carrierprotein- ⇌ H2O + (2E)-Hexadecenoyl-[acp]  (cytosol)
   Genes: CP036523_1_255 or CP036523_1_308 or CP036523_1_821

20. Hexadecanoyl-[acyl-carrier protein]:malonyl-CoA C-acyltransferase(decarboxylating, oxoacyl- and enoyl-reducing) (rxn05328_c0), EC 1.3.1.9
   H+ + NADH + (2E)-Hexadecenoyl-[acp] → NAD + hexadecanoyl-acp  (cytosol)
   Genes: CP036523_1_308 or CP036523_1_819

21. Hexadecanoyl-[acyl-carrier protein:malonyl-CoA C-acyltransferase(decarboxylating, oxoacyl- and enoyl-reducing and thioester-hydrolysing) (rxn05354_c0), EC 2.3.1.85, 2.3.1.86
   H+ + NADPH + (2E)-Hexadecenoyl-[acp] → NADP + hexadecanoyl-acp  (cytosol)
   Genes: CP036523_1_308 or CP036523_1_819

22. trans hexadecenoyl-[acp] reductase (rxn08392_c0), EC 1.3.1.9
   H+ + NADH + (2E)-Hexadecenoyl-[acp] → NAD + Palmitoyl-ACP  (cytosol)
   Genes: CP036523_1_819

23. trans hexadecenoyl-[acp] reductase (NADPH, B-specific) (rxn08393_c0), EC 1.3.1.10, 1.3.1.104, 1.3.1.39
   H+ + NADPH + (2E)-Hexadecenoyl-[acp] ⇌ NADP + Palmitoyl-ACP  (cytosol)
   Genes: CP036523_1_819

24. (3R)-3-Hydroxybutanoyl-[acyl-carrier-protein] hydro-lyase (rxn05334_c0), EC 2.3.1.85, 2.3.1.86
   (R)-3-Hydroxyoctanoyl-[acyl-carrier protein] → H2O + (2E)-Octenoyl-[acp]  (cytosol)
   Genes: CP036523_1_255 or CP036523_1_308 or CP036523_1_821

25. Octanoyl-[acyl-carrier protein]:malonyl-CoA C-acyltransferase(decarboxylating, oxoacyl- and enoyl-reducing) (rxn05325_c0), EC 1.3.1.9
   H+ + NADH + (2E)-Octenoyl-[acp] → NAD + Octanoyl-ACP  (cytosol)
   Genes: CP036523_1_308 or CP036523_1_819

26. Octanoyl-[acyl-carrier protein]:malonyl-[acyl-carrier-protein] C-acyltransferase (decarboxylating) (rxn05343_c0), EC 2.3.1.179, 2.3.1.41
   H+ + Octanoyl-ACP + Malonyl-acyl-carrierprotein- → CO2 + 3-oxodecanoyl-acp + ACP  (cytosol)
   Genes: CP036523_1_308 or CP036523_1_818 or CP036523_1_821 or CP036523_1_823

27. (3R)-3-Hydroxydecanoyl-[acyl-carrier-protein]:NADP+ oxidoreductase (rxn05338_c0), EC 2.3.1.85, 2.3.1.86
   H+ + NADPH + 3-oxodecanoyl-acp → NADP + (R)-3-Hydroxydecanoyl-[acyl-carrier protein]  (cytosol)
   Genes: CP036523_1_308 or CP036523_1_778 or CP036523_1_821

28. (3R)-3-Hydroxybutanoyl-[acyl-carrier-protein] hydro-lyase (rxn05333_c0), EC 2.3.1.85, 2.3.1.86
   (R)-3-Hydroxydecanoyl-[acyl-carrier protein] ⇌ H2O + (2E)-Decenoyl-[acp]  (cytosol)
   Genes: CP036523_1_255 or CP036523_1_308 or CP036523_1_821

29. Decanoyl-[acyl-carrier protein]:malonyl-CoA C-acyltransferase(decarboxylating, oxoacyl- and enoyl-reducing) (rxn05327_c0), EC 1.3.1.9
   H+ + NADH + (2E)-Decenoyl-[acp] → NAD + Decanoyl-ACP  (cytosol)
   Genes: CP036523_1_308 or CP036523_1_819

30. Decanoyl-[acyl-carrier protein]:malonyl-[acyl-carrier-protein] C-acyltransferase (decarboxylating) (rxn05348_c0), EC 2.3.1.179, 2.3.1.41
   H+ + Decanoyl-ACP + Malonyl-acyl-carrierprotein- → CO2 + 3-oxododecanoyl-acp + ACP  (cytosol)
   Genes: CP036523_1_308 or CP036523_1_818 or CP036523_1_821 or CP036523_1_823

31. (3R)-3-Hydroxydodecanoyl-[acyl-carrier-protein]:NADP+ oxidoreductase (rxn05340_c0), EC 2.3.1.85, 2.3.1.86
   NADP + D-3-Hydroxydodecanoyl-[acp] ⇌ H+ + NADPH + 3-oxododecanoyl-acp  (cytosol)
   Genes: CP036523_1_308 or CP036523_1_778 or CP036523_1_821

32. fatty-acyl-ACP hydrolase (rxn08433_c0), EC 3.1.2.14
   H2O + Decanoyl-ACP → H+ + ACP + Decanoate  (cytosol)

33. Decanoyl-[acyl-carrier protein]:malonyl-CoA C-acyltransferase(decarboxylating, oxoacyl- and enoyl-reducing and thioester-hydrolysing) (rxn05356_c0), EC 2.3.1.85, 2.3.1.86
   H+ + NADPH + (2E)-Decenoyl-[acp] → NADP + Decanoyl-ACP  (cytosol)
   Genes: CP036523_1_308 or CP036523_1_819

34. fatty-acyl-ACP hydrolase (rxn08438_c0), EC 3.1.2.14
   H2O + Octanoyl-ACP → H+ + ACP + octanoate  (cytosol)

35. Octanoyl-[acyl-carrier protein]:malonyl-CoA C-acyltransferase(decarboxylating, oxoacyl- and enoyl-reducing and thioester-hydrolysing) (rxn05352_c0), EC 2.3.1.85, 2.3.1.86
   H+ + NADPH + (2E)-Octenoyl-[acp] → NADP + Octanoyl-ACP  (cytosol)
   Genes: CP036523_1_308 or CP036523_1_819

36. (3R)-3-Hydroxypalmitoyl-[acyl-carrier-protein] hydro-lyase (rxn05335_c0), EC 2.3.1.85, 2.3.1.86
   HMA ⇌ H2O + (2E)-Tetradecenoyl-[acp]  (cytosol)
   Genes: CP036523_1_255 or CP036523_1_308 or CP036523_1_821

37. Tetradecanoyl-[acyl-carrier protein]:malonyl-CoA C-acyltransferase(decarboxylating, oxoacyl- and enoyl-reducing) (rxn05323_c0), EC 1.3.1.9
   H+ + NADH + (2E)-Tetradecenoyl-[acp] → NAD + Myristoyl-ACP  (cytosol)
   Genes: CP036523_1_308 or CP036523_1_819

38. Tetradecanoyl-[acyl-carrier protein]:malonyl-[acyl-carrier-protein] C-acyltransferase (decarboxylating) (rxn05344_c0), EC 2.3.1.179, 2.3.1.41
   H+ + Myristoyl-ACP + Malonyl-acyl-carrierprotein- → CO2 + 3-oxohexadecanoyl-acp + ACP  (cytosol)
   Genes: CP036523_1_308 or CP036523_1_818 or CP036523_1_821 or CP036523_1_823

39. (3R)-3-Hydroxypalmitoyl-[acyl-carrier-protein]:NADP+ oxidoreductase (rxn05336_c0), EC 2.3.1.85, 2.3.1.86
   NADP + R-3-hydroxypalmitoyl-acyl-carrierprotein- ⇌ H+ + NADPH + 3-oxohexadecanoyl-acp  (cytosol)
   Genes: CP036523_1_308 or CP036523_1_778 or CP036523_1_821

40. fatty-acyl-ACP hydrolase (rxn08434_c0), EC 3.1.2.14
   H2O + Myristoyl-ACP → H+ + ACP + Myristic acid  (cytosol)

41. Tetradecanoyl-[acyl-carrier protein]:malonyl-CoA C-acyltransferase(decarboxylating, oxoacyl- and enoyl-reducing and thioester-hydrolysing) (rxn05351_c0), EC 2.3.1.85, 2.3.1.86
   H+ + NADPH + (2E)-Tetradecenoyl-[acp] → NADP + Myristoyl-ACP  (cytosol)
   Genes: CP036523_1_308 or CP036523_1_819

42. (3R)-3-Hydroxybutanoyl-[acyl-carrier protein]:NADP+ oxidoreductase (rxn05339_c0), EC 2.3.1.85, 2.3.1.86
   NADP + (R)-3-Hydroxybutanoyl-[acyl-carrier protein] ⇌ H+ + NADPH + Acetoacetyl-ACP  (cytosol)
   Genes: CP036523_1_308 or CP036523_1_778 or CP036523_1_821

43. Acyl-[acyl-carrier-protein]:malonyl-[acyl-carrier-protein] C-acyltransferase (decarboxylating) (rxn05347_c0), EC 2.3.1.179, 2.3.1.41
   H+ + Malonyl-acyl-carrierprotein- + Acetyl-ACP → CO2 + Acetoacetyl-ACP + ACP  (cytosol)
   Genes: CP036523_1_308 or CP036523_1_818 or CP036523_1_821 or CP036523_1_823

44. Dodecanoyl-[acyl-carrier protein]: malonyl-CoA C-acyltransferase(decarboxylating, oxoacyl- and enoyl-reducing and thioester-hydrolysing) (rxn05355_c0), EC 2.3.1.85, 2.3.1.86
   H+ + NADPH + (2E)-Dodecenoyl-[acp] → NADP + Dodecanoyl-ACP  (cytosol)
   Genes: CP036523_1_308 or CP036523_1_819

45. 4-methyl-3-oxo-hexanoyl-ACP:NADP+ oxidoreductase (rxn05360_c0), EC 1.1.1.100
   H+ + NADPH + 4-methyl-3-oxo-hexanoyl-ACP ⇌ NADP + 4-methyl-3-hydroxy-hexanoyl-ACP  (cytosol)
   Genes: CP036523_1_778

46. 6-methyl-3-oxo-octanoyl-ACP:NADP+ oxidoreductase (rxn05364_c0), EC 1.1.1.100
   H+ + NADPH + 6-methyl-3-oxo-octanoyl-ACP ⇌ NADP + 6-methyl-3-hydroxy-octanoyl-ACP  (cytosol)
   Genes: CP036523_1_778

47. 8-methyl-3-oxo-decanoyl-ACP:NADP+ oxidoreductase (rxn05368_c0), EC 1.1.1.100
   H+ + NADPH + 8-methyl-3-oxo-decanoyl-ACP ⇌ NADP + 8-methyl-3-hydroxy-decanoyl-ACP  (cytosol)
   Genes: CP036523_1_778

48. 10-methyl-3-oxo-dodecanoyl-ACP:NADP+ oxidoreductase (rxn05372_c0), EC 1.1.1.100
   H+ + NADPH + 10-methyl-3-oxo-dodecanoyl-ACP ⇌ NADP + 10-methyl-3-hydroxy-dodecanoyl-ACP  (cytosol)
   Genes: CP036523_1_778

49. 12-methyl-3-oxo-tetra-decanoyl-ACP:NADP+ oxidoreductase (rxn05376_c0), EC 1.1.1.100
   H+ + NADPH + 12-methyl-3-oxo-tetra-decanoyl-ACP ⇌ NADP + 12-methyl-3-hydroxy-tetra-decanoyl-ACP  (cytosol)
   Genes: CP036523_1_778

50. 14-methyl-3-oxo-hexa-decanoyl-ACP:NADP+ oxidoreductase (rxn05380_c0), EC 1.1.1.100
   H+ + NADPH + 14-methyl-3-oxo-hexa-decanoyl-ACP ⇌ NADP + 14-methyl-3-hydroxy-hexa-decanoyl-ACP  (cytosol)
   Genes: CP036523_1_778

51. 5-methyl-3-oxo-hexanoyl-ACP:NADP+ oxidoreductase (rxn05385_c0), EC 1.1.1.100
   H+ + NADPH + 5-methyl-3-oxo-hexanoyl-ACP ⇌ NADP + 5-methyl-3-hydroxy-hexanoyl-ACP  (cytosol)
   Genes: CP036523_1_778

52. 7-methyl-3-oxo-octanoyl-ACP:NADP+ oxidoreductase (rxn05389_c0), EC 1.1.1.100
   H+ + NADPH + 7-methyl-3-oxo-octanoyl-ACP ⇌ NADP + 7-methyl-3-hydroxy-octanoyl-ACP  (cytosol)
   Genes: CP036523_1_778

53. 9-methyl-3-oxo-decanoyl-ACP:NADP+ oxidoreductase (rxn05393_c0), EC 1.1.1.100
   H+ + NADPH + 9-methyl-3-oxo-decanoyl-ACP ⇌ NADP + 9-methyl-3-hydroxy-decanoyl-ACP  (cytosol)
   Genes: CP036523_1_778

54. 11-methyl-3-oxo-dodecanoyl-ACP:NADP+ oxidoreductase (rxn05397_c0), EC 1.1.1.100
   H+ + NADPH + 11-methyl-3-oxo-dodecanoyl-ACP ⇌ NADP + 11-methyl-3-hydroxy-dodecanoyl-ACP  (cytosol)
   Genes: CP036523_1_778

55. 13-methyl-3-oxo-tetra-decanoyl-ACP:NADP+ oxidoreductase (rxn05401_c0), EC 1.1.1.100
   H+ + NADPH + 13-methyl-3-oxo-tetra-decanoyl-ACP ⇌ NADP + 13-methyl-3-hydroxy-tetra-decanoyl-ACP  (cytosol)
   Genes: CP036523_1_778

56. 15-methyl-3-oxo-hexa-decanoyl-ACP:NADP+ oxidoreductase (rxn05405_c0), EC 1.1.1.100
   H+ + NADPH + 15-methyl-3-oxo-hexa-decanoyl-ACP ⇌ NADP + 15-methyl-3-hydroxy-hexa-decanoyl-ACP  (cytosol)
   Genes: CP036523_1_778

57. 4-methyl-3-oxo-pentanoyl-ACP:NADP+ oxidoreductase (rxn05410_c0), EC 1.1.1.100
   H+ + NADPH + 4-methyl-3-oxo-pentanoyl-ACP ⇌ NADP + 4-methyl-3-hydroxy-pentanoyl-ACP  (cytosol)
   Genes: CP036523_1_778

58. 6-methyl-3-oxo-heptanoyl-ACP:NADP+ oxidoreductase (rxn05414_c0), EC 1.1.1.100
   H+ + NADPH + 6-methyl-3-oxo-heptanoyl-ACP ⇌ NADP + 6-methyl-3-hydroxy-heptanoyl-ACP  (cytosol)
   Genes: CP036523_1_778

59. 8-methyl-3-oxo-nonanoyl-ACP:NADP+ oxidoreductase (rxn05418_c0), EC 1.1.1.100
   H+ + NADPH + 8-methyl-3-oxo-nonanoyl-ACP ⇌ NADP + 8-methyl-3-hydroxy-nonanoyl-ACP  (cytosol)
   Genes: CP036523_1_778

60. 10-methyl-3-oxo-undecanoyl-ACP:NADP+ oxidoreductase (rxn05422_c0), EC 1.1.1.100
   H+ + NADPH + 10-methyl-3-oxo-undecanoyl-ACP ⇌ NADP + 10-methyl-3-hydroxy-undecanoyl-ACP  (cytosol)
   Genes: CP036523_1_778

61. 12-methyl-3-oxo-tridecanoyl-ACP:NADP+ oxidoreductase (rxn05426_c0), EC 1.1.1.100
   H+ + NADPH + 12-methyl-3-oxo-tridecanoyl-ACP ⇌ NADP + 12-methyl-3-hydroxy-tridecanoyl-ACP  (cytosol)
   Genes: CP036523_1_778

62. 14-methyl-3-oxo-pentadecanoyl-ACP:NADP+ oxidoreductase (rxn05430_c0), EC 1.1.1.100
   H+ + NADPH + 14-methyl-3-oxo-pentadecanoyl-ACP ⇌ NADP + 14-methyl-3-hydroxy-pentadecanoyl-ACP  (cytosol)
   Genes: CP036523_1_778

63. 3-Hydroxyoctodecanoyl-ACP:NADP+ oxidoreductase (rxn05461_c0), EC 1.1.1.100
   H+ + NADPH + 3-Oxooctodecanoyl-ACP ⇌ NADP + 3-Hydroxyoctodecanoyl-ACP  (cytosol)
   Genes: CP036523_1_778

64. acyl-[acyl-carrier-protein]:NAD+ oxidoreductase (rxn05994_c0), EC 1.3.1.9
   H+ + NADH + trans-2,3-Dehydroacyl-[acyl-carrier protein] → NAD + Acyl-[acyl-carrier protein]  (cytosol)
   Genes: CP036523_1_819

65. Acyl-[acyl-carrier protein]:NADP+ oxidoreductase (A-specific) (rxn05995_c0), EC 1.3.1.10, 1.3.1.104, 1.3.1.39
   H+ + NADPH + trans-2,3-Dehydroacyl-[acyl-carrier protein] → NADP + Acyl-[acyl-carrier protein]  (cytosol)
   Genes: CP036523_1_819

66. (3R)-3-Hydroxypalmitoyl-[acyl-carrier protein] hydro-lyase (rxn06698_c0), EC 4.2.1.59
   R-3-hydroxypalmitoyl-acyl-carrierprotein- ⇌ H2O + 2-Hexadecenoyl-[acyl-carrier protein]  (cytosol)
   Genes: CP036523_1_255

67. rxn07579 (rxn07579_c0), EC 1.3.1.9
   H+ + NADH + (2E)-Octadecenoyl-[acp] → NAD + Stearoyl-[acyl-carrier protein]  (cytosol)
   Genes: CP036523_1_819

68. RXN-9548 (rxn34724_c0), EC 3.1.2.14
   H2O + Stearoyl-[acyl-carrier protein] → H+ + ACP + ocdca  (cytosol)

69. 3-oxoacyl-[acyl-carrier-protein] reductase (n-C12:1) (rxn07987_c0), EC 1.1.1.100
   H+ + NADPH + 3-oxo-cis-dodec-5-enoyl-[acyl-carrier protein] ⇌ NADP + (R)-3-hydroxy-cis-dodec-5-enoyl-[acyl-carrier protein]  (cytosol)
   Genes: CP036523_1_778

70. 3-hydroxyacyl-[acyl-carrier-protein] dehydratase (n-C12:1) (rxn07976_c0), EC 4.2.1.59
   (R)-3-hydroxy-cis-dodec-5-enoyl-[acyl-carrier protein] → H2O + trans-3-cis-5-dodecenoyl-[acyl-carrier protein]  (cytosol)
   Genes: CP036523_1_255

71. enoyl-[acyl-carrier-protein] reductase (NADH) (n-C12:1) (rxn08386_c0), EC 1.3.1.9
   H+ + NADH + trans-3-cis-5-dodecenoyl-[acyl-carrier protein] ⇌ NAD + cis-dodec-5-enoyl-[acyl-carrier protein]  (cytosol)
   Genes: CP036523_1_819

72. enoyl-[acyl-carrier-protein] reductase (NADPH) (n-C12:1) (rxn08387_c0), EC 1.3.1.10, 1.3.1.104, 1.3.1.39
   H+ + NADPH + trans-3-cis-5-dodecenoyl-[acyl-carrier protein] ⇌ NADP + cis-dodec-5-enoyl-[acyl-carrier protein]  (cytosol)
   Genes: CP036523_1_819

73. 3-oxoacyl-[acyl-carrier-protein] reductase (n-C14:1) (rxn07989_c0), EC 1.1.1.100
   H+ + NADPH + 3-oxo-cis-myristol-7-eoyl-[acyl-carrier protein] ⇌ NADP + (R)-3-hydroxy-cis-myristol-7-eoyl-[acyl-carrier protein]  (cytosol)
   Genes: CP036523_1_778

74. 3-hydroxyacyl-[acyl-carrier-protein] dehydratase (n-C14:1) (rxn07977_c0), EC 4.2.1.59
   (R)-3-hydroxy-cis-myristol-7-eoyl-[acyl-carrier protein] → H2O + trans-3-cis-7-myristoleoyl-[acyl-carrier protein]  (cytosol)
   Genes: CP036523_1_255

75. enoyl-[acyl-carrier-protein] reductase (NADH) (n-C14:1) (rxn08390_c0), EC 1.3.1.9
   H+ + NADH + trans-3-cis-7-myristoleoyl-[acyl-carrier protein] ⇌ NAD + Tetradecenoyl-ACP  (cytosol)
   Genes: CP036523_1_819

76. enoyl-[acyl-carrier-protein] reductase (NADPH) (n-C14:1) (rxn08391_c0), EC 1.3.1.10, 1.3.1.104, 1.3.1.39
   H+ + NADPH + trans-3-cis-7-myristoleoyl-[acyl-carrier protein] ⇌ NADP + Tetradecenoyl-ACP  (cytosol)
   Genes: CP036523_1_819

77. 3-oxoacyl-[acyl-carrier-protein] reductase (n-C16:1) (rxn07991_c0), EC 1.1.1.100
   H+ + NADPH + 3-oxo-cis-palm-9-eoyl-[acyl-carrier protein] ⇌ NADP + (R)-3-hydroxy-cis-palm-9-eoyl-[acyl-carrier protein]  (cytosol)
   Genes: CP036523_1_778

78. 3-hydroxyacyl-[acyl-carrier-protein] dehydratase (n-C16:1) (rxn07978_c0), EC 4.2.1.59
   (R)-3-hydroxy-cis-palm-9-eoyl-[acyl-carrier protein] → H2O + trans-3-cis-9-palmitoleoyl-[acyl-carrier protein]  (cytosol)
   Genes: CP036523_1_255

79. enoyl-[acyl-carrier-protein] reductase (NADH) (n-C16:1) (rxn08394_c0), EC 1.3.1.9
   H+ + NADH + trans-3-cis-9-palmitoleoyl-[acyl-carrier protein] ⇌ NAD + Hexadecenoyl-ACP  (cytosol)
   Genes: CP036523_1_819

80. enoyl-[acyl-carrier-protein] reductase (NADPH) (n-C16:1) (rxn08395_c0), EC 1.3.1.10, 1.3.1.104, 1.3.1.39
   H+ + NADPH + trans-3-cis-9-palmitoleoyl-[acyl-carrier protein] ⇌ NADP + Hexadecenoyl-ACP  (cytosol)
   Genes: CP036523_1_819

81. 3-oxoacyl-[acyl-carrier-protein] reductase (n-C18:0) (rxn07992_c0), EC 1.1.1.100
   H+ + NADPH + 3-Oxooctadecanoyl-[acyl-carrier protein] ⇌ NADP + R-3-Hydroxyoctadecanoyl-acyl-carrierprotein-  (cytosol)
   Genes: CP036523_1_778

82. 3-hydroxyacyl-[acyl-carrier-protein] dehydratase (n-C18:0) (rxn07979_c0), EC 4.2.1.59
   R-3-Hydroxyoctadecanoyl-acyl-carrierprotein- → H2O + trans-octadec-2-enoyl-[acyl-carrier protein]  (cytosol)
   Genes: CP036523_1_255

83. 3-oxoacyl-[acyl-carrier-protein] reductase (n-C18:1) (rxn07993_c0), EC 1.1.1.100
   H+ + NADPH + 3-oxo-cis-vacc-11-enoyl-[acyl-carrier protein] ⇌ NADP + (R)-3-hydroxy-cis-vacc-11-enoyl-[acyl-carrier protein]  (cytosol)
   Genes: CP036523_1_778

84. 3-hydroxyacyl-[acyl-carrier-protein] dehydratase (n-C18:1) (rxn07980_c0), EC 4.2.1.59
   (R)-3-hydroxy-cis-vacc-11-enoyl-[acyl-carrier protein] → H2O + trans-3-cis-11-vacceoyl-[acyl-carrier protein]  (cytosol)
   Genes: CP036523_1_255

85. enoyl-[acyl-carrier-protein] reductase (NADH) (n-C18:1) (rxn08398_c0), EC 1.3.1.9
   H+ + NADH + trans-3-cis-11-vacceoyl-[acyl-carrier protein] ⇌ NAD + Octadecenoyl-ACP  (cytosol)
   Genes: CP036523_1_819

86. enoyl-[acyl-carrier-protein] reductase (NADPH) (n-C18:1) (rxn08399_c0), EC 1.3.1.10, 1.3.1.104, 1.3.1.39
   H+ + NADPH + trans-3-cis-11-vacceoyl-[acyl-carrier protein] ⇌ NADP + Octadecenoyl-ACP  (cytosol)
   Genes: CP036523_1_819

87. fatty-acyl-ACP hydrolase (rxn09456_c0), EC 3.1.2.14
   H2O + Octadecanoyl-ACP → H+ + ACP + ocdca  (cytosol)